One subsystem of AGORA2 Escherichia coli FRIK1997, a genome-scale metabolic model of Escherichia coli FRIK1997, version 2.01: 16 reactions and 18 genes.

1. ATP:2-deoxy-5-hydroxymethylcytidine-5-diphosphate phosphotransferase
   2-Deoxy-5-hydroxymethylcytidine-5-diphosphate + ATP <=> 2-Deoxy-5-hydroxymethylcytidine-5-triphosphate + ADP  (cytosol)
   Genes: WP_000963837.1

2. Cytosine Deaminase, EC 3.5.4.1
   cytosine + H2O + H+ => Ammonium + uracil  (cytosol)
   Genes: WP_001301830.1 or BC48_RS02750

3. Pyrimidine-Nucleoside Phosphorylase (Uracil), EC 2.4.2.2, 2.4.2.3
   phosphate + Uridine <=> alpha-D-Ribose 1-phosphate + uracil  (cytosol)
   Genes: WP_000045180.1 or BC48_RS25990

4. dCTP aminohydrolase (dUMP-forming)
   dCTP + 2 H2O => dUMP + Ammonium + Diphosphate  (cytosol)
   Genes: BC48_RS16775 or WP_000553550.1

5. 5-Nucleotidase (dUMP), EC 3.1.3.5, 3.1.3.89
   dUMP + H2O => Deoxyuridine + phosphate  (cytosol)
   Genes: BC48_RS03495 or BC48_RS19725

6. Dihydropyrimidinase (5, 6-Dihydrouracil), EC 3.5.2.2
   5,6-dihydrouracil + H2O => N-carbamoyl-beta-alaninate + H+  (cytosol)
   Genes: BC48_RS27735

7. Dihydropyrimidinase (Dihydrothymine), EC 3.5.2.2
   5,6-dihydrothymine + H2O => 3-Ureidoisobutyrate + H+  (cytosol)
   Genes: BC48_RS27735

8. DUTP Diphosphatase, EC 3.6.1.-, 3.6.1.23, 3.6.1.9
   dUTP + H2O => dUMP + H+ + Diphosphate  (cytosol)
   Genes: (WP_000976070.1 or BC48_RS24585) or (WP_001281927.1 or BC48_RS21495 or WP_001301859.1)

9. 5-Methylcytosine aminohydrolase, EC 3.5.4.1
   5-Methylcytosine + H2O + H+ => Ammonium + Thymine  (cytosol)
   Genes: WP_001301830.1 or BC48_RS02750

10. Thymidine Phosphorylase, EC 2.4.2.2, 2.4.2.4
   phosphate + Thymidine <=> 2-Deoxy-D-ribose 1-phosphate + Thymine  (cytosol)
   Genes: WP_000477811.1 or BC48_RS00570

11. 5-Nucleotidase (UMP), EC 3.1.3.5
   H2O + UMP => phosphate + Uridine  (cytosol)
   Genes: BC48_RS03495

12. 5-Nucleotidase (dCMP), EC 3.1.3.5, 3.1.3.89
   dCMP + H2O => Deoxycytidine + phosphate  (cytosol)
   Genes: BC48_RS03495

13. Deoxycytidine Deaminase, EC 3.5.4.5
   Deoxycytidine + H2O + H+ => Deoxyuridine + Ammonium  (cytosol)
   Genes: (BC48_RS16775 or WP_000553550.1) or BC48_RS03785

14. 5-Nucleotidase (CMP), EC 3.1.3.5, 3.1.3.91
   CMP + H2O => Cytidine + phosphate  (cytosol)
   Genes: BC48_RS03495

15. Cytidine Deaminase, EC 3.5.4.5
   Cytidine + H2O + H+ => Ammonium + Uridine  (cytosol)
   Genes: (BC48_RS16775 or WP_000553550.1) or BC48_RS03785

16. 5-Nucleotidase (dTMP), EC 3.1.3.35, 3.1.3.5, 3.1.3.89
   dTMP + H2O => phosphate + Thymidine  (cytosol)
   Genes: BC48_RS03495

Subsystem: Pyrimidine catabolism